480.345 (emmamglass/PATHGENN): Tryptophan metabolism
Organism: Moraxella catarrhalis
7 reactions and 7 genes.
The model file names no subsystems; reactions are grouped by the subsystem or pathway that their identifiers have in BiGG, VMH, KEGG or MetaCyc, so a group may be only a fragment of its pathway.
Identifiers like vei:Veis_0353 are KEGG genes, often of other species, which seem to stand in for this genome's matching genes.

1. Indole Acetamide Hydrolase, EC 3.5.1.4
   Indole-3-acetamide + H2O -> Indoleacetate + NH3  (cytosol)
   Genes: vei:Veis_0353 or lagg:B0E33_10030

2. 3-Indoleacetonitrile aminohydrolase, EC 3.5.5.1
   3-Indoleacetonitrile + 2 H2O <-> NH3 + Indoleacetate  (cytosol)
   Genes: amc:MADE_1001325

3. Indole-3-acetaldehyde:NAD+ oxidoreductase, EC 1.2.1.3
   Indoleacetaldehyde + H2O + NAD <-> NADH + 2 H+ + Indoleacetate  (cytosol)
   Genes: sld:T261_0279

4. 5-Hydroxyindoleacetaldehyde:NAD+ oxidoreductase, EC 1.2.1.3
   5-Hydroxyindoleacetaldehyde + H2O + NAD <-> 5-Hydroxyindoleacetate + NADH + 2 H+  (cytosol)
   Genes: sld:T261_0279

5. 2-Oxoadipate Dehydrogenase Complex, EC 1.2.4.2, 1.8.1.4, 2.3.1.61
   2-Oxoadipate + NAD + CoA <-> NADH + CO2 + Glutaryl-CoA  (cytosol)
   Genes: mct:MCR_0071

6. Hydorogen-peroxide:hydrogen-peroxide oxidoreductase, EC 1.11.1.21, 1.11.1.6
   2 3-Hydroxyanthranilate + 4 O2 -> 2 O2- + Cinnavalininate + 2 H2O2 + 2 H+  (cytosol)
   Genes: mcat:MC25239_01423

7. 2-Aminomuconate Aminohydrolase, EC 3.5.99.5
   o-Aminomuconate + H2O -> 4-Oxalocrotonate + NH3  (cytosol)
   Genes: wij:BWZ20_05985